AGORA2 Escherichia coli O111 H11 str CVM9534: Transport, periplasmatic (part 2 of 6)
Organism: Escherichia coli O111 H11 str CVM9534
1140 reactions.

- 2-Oxoglutarate [extracellular space] ⇌ 2-Oxoglutarate [periplasm]. 2-Oxoglutarate diffusion extracellular to periplasm, no gene assigned.
- 2-Oxoglutarate [periplasm] + H+ [periplasm] ⇌ 2-Oxoglutarate [cytosol] + H+ [cytosol]. 2-oxoglutarate reversible transport via symport, periplasmatic, no gene assigned.
- L-alanyl-L-aspartate [extracellular space] ⇌ L-alanyl-L-aspartate [periplasm]. L-alanyl-L-aspartate diffusion extracellular to periplasm, no gene assigned.
- L-alanyl-L-aspartate [periplasm] + ATP [cytosol] + H2O [cytosol] → ADP [cytosol] + L-alanyl-L-aspartate [cytosol] + H+ [cytosol] + phosphate [cytosol]. L-alanyl-L-aspartate transport via ABC system, periplasmatic, no gene assigned.
- L-alanyl-L-glutamine [extracellular space] ⇌ L-alanyl-L-glutamine [periplasm]. L-alanyl-L-glutamine diffusion extracellular to periplasm, no gene assigned.
- L-alanyl-L-glutamine [periplasm] + ATP [cytosol] + H2O [cytosol] → ADP [cytosol] + L-alanyl-L-glutamine [cytosol] + H+ [cytosol] + phosphate [cytosol]. L-alanyl-L-glutamine transport via ABC system, periplasmatic, no gene assigned.
- L-alanyl-L-glutamate [extracellular space] ⇌ L-alanyl-L-glutamate [periplasm]. L-alanyl-L-glutamate diffusion extracellular to periplasm, no gene assigned.
- L-alanyl-L-glutamate [periplasm] + ATP [cytosol] + H2O [cytosol] → ADP [cytosol] + L-alanyl-L-glutamate [cytosol] + H+ [cytosol] + phosphate [cytosol]. L-alanyl-L-glutamate transport via ABC system, periplasmatic, no gene assigned.
- L-alanylglycine [extracellular space] ⇌ L-alanylglycine [periplasm]. L-alanylglycine diffusion extracellular to periplasm, no gene assigned.
- L-alanylglycine [periplasm] + ATP [cytosol] + H2O [cytosol] → ADP [cytosol] + L-alanylglycine [cytosol] + H+ [cytosol] + phosphate [cytosol]. L-alanylglycine transport via ABC system, periplasmatic, no gene assigned.
- L-alanyl-L-histidine [extracellular space] ⇌ L-alanyl-L-histidine [periplasm]. L-alanyl-L-histidine diffusion extracellular to periplasm, no gene assigned.
- L-alanyl-L-histidine [periplasm] + ATP [cytosol] + H2O [cytosol] → ADP [cytosol] + L-alanyl-L-histidine [cytosol] + H+ [cytosol] + phosphate [cytosol]. L-alanyl-L-histidine transport via ABC system, periplasmatic, no gene assigned.
- L-alanyl-L-leucine [extracellular space] ⇌ L-alanyl-L-leucine [periplasm]. L-alanyl-L-leucine diffusion extracellular to periplasm, no gene assigned.
- L-alanyl-L-leucine [periplasm] + ATP [cytosol] + H2O [cytosol] → ADP [cytosol] + L-alanyl-L-leucine [cytosol] + H+ [cytosol] + phosphate [cytosol]. L-alanyl-L-leucine transport via ABC system, periplasmatic, no gene assigned.
- L-alanyl-L-threonine [extracellular space] ⇌ L-alanyl-L-threonine [periplasm]. L-alanyl-L-threonine diffusion extracellular to periplasm, no gene assigned.
- L-alanyl-L-threonine [periplasm] + ATP [cytosol] + H2O [cytosol] → ADP [cytosol] + L-alanyl-L-threonine [cytosol] + H+ [cytosol] + phosphate [cytosol]. L-alanyl-L-threonine transport via ABC system, periplasmatic, no gene assigned.
- D-alanine [extracellular space] ⇌ D-alanine [periplasm]. D-alanine diffusion extracellular to periplasm, no gene assigned.
- D-alanine [periplasm] + H+ [periplasm] ⇌ D-alanine [cytosol] + H+ [cytosol]. D-Alanine Transport via Proton Symport, periplasmatic, no gene assigned.
- L-alanine [extracellular space] ⇌ L-alanine [periplasm]. L-alanine diffusion extracellular to periplasm, no gene assigned.
- L-alanine [periplasm] ⇌ L-alanine [cytosol]. Transport of Alanine via Pat4, periplasmatic, no gene assigned.
- L-alanine [periplasm] + H+ [periplasm] → L-alanine [cytosol] + H+ [cytosol]. L-alanine transport in via proton symport, periplasmatic, no gene assigned.
- 4-Hydroxyalprazolam Glucuronide [extracellular space] ⇌ 4-Hydroxyalprazolam Glucuronide [periplasm]. 4-Hydroxyalprazolam Glucuronide diffusion extracellular to periplasm, no gene assigned.
- 4-Hydroxyalprazolam Glucuronide [periplasm] + H+ [periplasm] → 4-Hydroxyalprazolam Glucuronide [cytosol] + H+ [cytosol]. Glucuronate transport in via proton symport 4-Hydroxyalprazolam Glucuronide, periplasmatic, no gene assigned.
- 4-Hydroxyalprazolam [cytosol] → 4-Hydroxyalprazolam [periplasm]. beta-glucuronidase reaction product export 4-Hydroxyalprazolam, periplasmatic, no gene assigned.
- 4-Hydroxyalprazolam [extracellular space] ⇌ 4-Hydroxyalprazolam [periplasm]. 4-Hydroxyalprazolam diffusion extracellular to periplasm, no gene assigned.
- Alpha-Hydroxyalprazolam Glucuronide [extracellular space] ⇌ Alpha-Hydroxyalprazolam Glucuronide [periplasm]. Alpha-Hydroxyalprazolam Glucuronide diffusion extracellular to periplasm, no gene assigned.
- Alpha-Hydroxyalprazolam Glucuronide [periplasm] + H+ [periplasm] → Alpha-Hydroxyalprazolam Glucuronide [cytosol] + H+ [cytosol]. Glucuronate transport in via proton symport Alpha-Hydroxyalprazolam Glucuronide, periplasmatic, no gene assigned.
- Alpha-Hydroxyalprazolam [cytosol] → Alpha-Hydroxyalprazolam [periplasm]. beta-glucuronidase reaction product export Alpha-Hydroxyalprazolam, periplasmatic, no gene assigned.
- Alpha-Hydroxyalprazolam [extracellular space] ⇌ Alpha-Hydroxyalprazolam [periplasm]. Alpha-Hydroxyalprazolam diffusion extracellular to periplasm, no gene assigned.
- Desmethylalfentanil Glucuronide (AM14 Glucuronide) [extracellular space] ⇌ Desmethylalfentanil Glucuronide (AM14 Glucuronide) [periplasm]. Desmethylalfentanil Glucuronide (AM14 Glucuronide) diffusion extracellular to periplasm, no gene assigned.
- Desmethylalfentanil Glucuronide (AM14 Glucuronide) [periplasm] + H+ [periplasm] → Desmethylalfentanil Glucuronide (AM14 Glucuronide) [cytosol] + H+ [cytosol]. Glucuronate transport in via proton symport Desmethylalfentanil Glucuronide (AM14 Glucuronide), periplasmatic, no gene assigned.
- Desmethylalfentanil (AM14) [cytosol] → Desmethylalfentanil (AM14) [periplasm]. beta-glucuronidase reaction product export Desmethylalfentanil (AM14), periplasmatic, no gene assigned.
- Desmethylalfentanil (AM14) [extracellular space] ⇌ Desmethylalfentanil (AM14) [periplasm]. Desmethylalfentanil (AM14) diffusion extracellular to periplasm, no gene assigned.
- AM1c (cyclosporine) [cytosol] → AM1c (cyclosporine) [periplasm]. beta-glucuronidase reaction product export AM1c (cyclosporine), periplasmatic, no gene assigned.
- AM1c (cyclosporine) [extracellular space] ⇌ AM1c (cyclosporine) [periplasm]. AM1c (cyclosporine) diffusion extracellular to periplasm, no gene assigned.
- AM1c-glucuronide (cyclosporine) [extracellular space] ⇌ AM1c-glucuronide (cyclosporine) [periplasm]. AM1c-glucuronide (cyclosporine) diffusion extracellular to periplasm, no gene assigned.
- AM1c-glucuronide (cyclosporine) [periplasm] + H+ [periplasm] → AM1c-glucuronide (cyclosporine) [cytosol] + H+ [cytosol]. Glucuronate transport in via proton symport AM1c-glucuronide (cyclosporine), periplasmatic, no gene assigned.
- N-(4-Hydroxyphenyl)Propanamide Glucuronide (AM5 Glucuronide) [extracellular space] ⇌ N-(4-Hydroxyphenyl)Propanamide Glucuronide (AM5 Glucuronide) [periplasm]. N-(4-Hydroxyphenyl)Propanamide Glucuronide (AM5 Glucuronide) diffusion extracellular to periplasm, no gene assigned.
- N-(4-Hydroxyphenyl)Propanamide Glucuronide (AM5 Glucuronide) [periplasm] + H+ [periplasm] → N-(4-Hydroxyphenyl)Propanamide Glucuronide (AM5 Glucuronide) [cytosol] + H+ [cytosol]. Glucuronate transport in via proton symport N-(4-Hydroxyphenyl)Propanamide Glucuronide (AM5 Glucuronide), periplasmatic, no gene assigned.
- N-(4-Hydroxyphenyl)Propanamide (AM5) [cytosol] → N-(4-Hydroxyphenyl)Propanamide (AM5) [periplasm]. beta-glucuronidase reaction product export N-(4-Hydroxyphenyl)Propanamide (AM5), periplasmatic, no gene assigned.
- N-(4-Hydroxyphenyl)Propanamide (AM5) [extracellular space] ⇌ N-(4-Hydroxyphenyl)Propanamide (AM5) [periplasm]. N-(4-Hydroxyphenyl)Propanamide (AM5) diffusion extracellular to periplasm, no gene assigned.
- Desmethylnoralfentanil Glucuronide (AM6 Glucuronide) [extracellular space] ⇌ Desmethylnoralfentanil Glucuronide (AM6 Glucuronide) [periplasm]. Desmethylnoralfentanil Glucuronide (AM6 Glucuronide) diffusion extracellular to periplasm, no gene assigned.
- Desmethylnoralfentanil Glucuronide (AM6 Glucuronide) [periplasm] + H+ [periplasm] → Desmethylnoralfentanil Glucuronide (AM6 Glucuronide) [cytosol] + H+ [cytosol]. Glucuronate transport in via proton symport Desmethylnoralfentanil Glucuronide (AM6 Glucuronide), periplasmatic, no gene assigned.
- Desmethylnoralfentanil (AM6) [cytosol] → Desmethylnoralfentanil (AM6) [periplasm]. beta-glucuronidase reaction product export Desmethylnoralfentanil (AM6), periplasmatic, no gene assigned.
- Desmethylnoralfentanil (AM6) [extracellular space] ⇌ Desmethylnoralfentanil (AM6) [periplasm]. Desmethylnoralfentanil (AM6) diffusion extracellular to periplasm, no gene assigned.
- Carboxylamiodarone Glucuronide (M19) [extracellular space] ⇌ Carboxylamiodarone Glucuronide (M19) [periplasm]. Carboxylamiodarone Glucuronide (M19) diffusion extracellular to periplasm, no gene assigned.
- Carboxylamiodarone Glucuronide (M19) [periplasm] + H+ [periplasm] → Carboxylamiodarone Glucuronide (M19) [cytosol] + H+ [cytosol]. Glucuronate transport in via proton symport Carboxylamiodarone Glucuronide (M19), periplasmatic, no gene assigned.
- Carboxylamiodarone (M12) [cytosol] → Carboxylamiodarone (M12) [periplasm]. beta-glucuronidase reaction product export Carboxylamiodarone (M12), periplasmatic, no gene assigned.
- Carboxylamiodarone (M12) [extracellular space] ⇌ Carboxylamiodarone (M12) [periplasm]. Carboxylamiodarone (M12) diffusion extracellular to periplasm, no gene assigned.
- Amiodarone Glucuronide (M16) [extracellular space] ⇌ Amiodarone Glucuronide (M16) [periplasm]. Amiodarone Glucuronide (M16) diffusion extracellular to periplasm, no gene assigned.
- Amiodarone Glucuronide (M16) [periplasm] + H+ [periplasm] → Amiodarone Glucuronide (M16) [cytosol] + H+ [cytosol]. Glucuronate transport in via proton symport Amiodarone Glucuronide (M16), periplasmatic, no gene assigned.
- Amiodarone [cytosol] → Amiodarone [periplasm]. beta-glucuronidase reaction product export Amiodarone, periplasmatic, no gene assigned.
- Amiodarone [extracellular space] ⇌ Amiodarone [periplasm]. Amiodarone diffusion extracellular to periplasm, no gene assigned.
- Amantadine M6 Glucuronide [extracellular space] ⇌ Amantadine M6 Glucuronide [periplasm]. Amantadine M6 Glucuronide diffusion extracellular to periplasm, no gene assigned.
- Amantadine M6 Glucuronide [periplasm] + H+ [periplasm] → Amantadine M6 Glucuronide [cytosol] + H+ [cytosol]. Glucuronate transport in via proton symport Amantadine M6 Glucuronide, periplasmatic, no gene assigned.
- Oxidation Product Of M3 M6 [cytosol] → Oxidation Product Of M3 M6 [periplasm]. beta-glucuronidase reaction product export Oxidation Product Of M3 M6, periplasmatic, no gene assigned.
- Oxidation Product Of M3 M6 [extracellular space] ⇌ Oxidation Product Of M3 M6 [periplasm]. Oxidation Product Of M3 M6 diffusion extracellular to periplasm, no gene assigned.
- 4-Aminobenzoylglycine Glucuronide [extracellular space] ⇌ 4-Aminobenzoylglycine Glucuronide [periplasm]. 4-Aminobenzoylglycine Glucuronide diffusion extracellular to periplasm, no gene assigned.
- 4-Aminobenzoylglycine Glucuronide [periplasm] + H+ [periplasm] → 4-Aminobenzoylglycine Glucuronide [cytosol] + H+ [cytosol]. Glucuronate transport in via proton symport 4-Aminobenzoylglycine Glucuronide, periplasmatic, no gene assigned.
- 4-Aminobenzoylglycine [cytosol] → 4-Aminobenzoylglycine [periplasm]. beta-glucuronidase reaction product export 4-Aminobenzoylglycine, periplasmatic, no gene assigned.
- 4-Aminobenzoylglycine [extracellular space] ⇌ 4-Aminobenzoylglycine [periplasm]. 4-Aminobenzoylglycine diffusion extracellular to periplasm, no gene assigned.
- 7-Amino Nitrozepam [extracellular space] ⇌ 7-Amino Nitrozepam [periplasm]. 7-Amino Nitrozepam diffusion extracellular to periplasm, no gene assigned.
- L-arabinose [extracellular space] ⇌ L-arabinose [periplasm]. L-arabinose diffusion extracellular to periplasm, no gene assigned.
- L-arabinose [periplasm] + ATP [cytosol] + H2O [cytosol] → ADP [cytosol] + L-arabinose [cytosol] + H+ [cytosol] + phosphate [cytosol]. L-arabinose transport via ABC system, periplasmatic (EC 3.6.3.17), no gene assigned.
- Arbutin [extracellular space] ⇌ Arbutin [periplasm]. Arbutin diffusion extracellular to periplasm, no gene assigned.
- Arbutin [periplasm] + Phosphoenolpyruvate [cytosol] → Arbutin 6-phosphate [cytosol] + Pyruvate [cytosol]. arbutin transport via PEP:Pyr PTS, periplasmatic, no gene assigned.
- L-arginine [extracellular space] ⇌ L-arginine [periplasm]. L-arginine diffusion extracellular to periplasm, no gene assigned.
- L-arginine [periplasm] + Ornithine [cytosol] ⇌ L-arginine [cytosol] + Ornithine [periplasm]. Y+Lat2 Utilized Transport, periplasmatic, no gene assigned.
- ATP [cytosol] + H2O [cytosol] + Ornithine [periplasm] → ADP [cytosol] + H+ [cytosol] + Ornithine [cytosol] + phosphate [cytosol]. ornithine transport via ABC system, periplasmatic (EC 3.6.3.21), no gene assigned.
- Ornithine [cytosol] + Putrescine [periplasm] ⇌ Ornithine [periplasm] + Putrescine [cytosol]. putrescine/ornithine antiporter, periplasmatic, no gene assigned.
- Ornithine [extracellular space] ⇌ Ornithine [periplasm]. Ornithine diffusion extracellular to periplasm, no gene assigned.
- Putrescine [cytosol] → Putrescine [periplasm]. putrescine excretion (cytosol to extracellular), periplasmatic, no gene assigned.
- ATP [cytosol] + H2O [cytosol] + Putrescine [periplasm] → ADP [cytosol] + H+ [cytosol] + phosphate [cytosol] + Putrescine [cytosol]. Putrescine-ABC transport, periplasmatic (EC 3.6.3.31), no gene assigned.
- H+ [periplasm] + Putrescine [periplasm] → H+ [cytosol] + Putrescine [cytosol]. putrescine transport in via proton symport, periplasmatic, no gene assigned.
- Putrescine [extracellular space] ⇌ Putrescine [periplasm]. Putrescine diffusion extracellular to periplasm, no gene assigned.
- L-asparagine [extracellular space] ⇌ L-asparagine [periplasm]. L-asparagine diffusion extracellular to periplasm, no gene assigned.
- L-asparagine [periplasm] + H+ [periplasm] ⇌ L-asparagine [cytosol] + H+ [cytosol]. L-asparagine reversible transport via proton symport, periplasmatic, no gene assigned.
- arsenite [extracellular space] ⇌ arsenite [periplasm]. arsenite diffusion extracellular to periplasm, no gene assigned.
- arsenite [periplasm] ⇌ arsenite [cytosol]. arsenite transport via diffusion, periplasmatic, no gene assigned.
- arsenate [extracellular space] ⇌ arsenate [periplasm]. arsenate diffusion extracellular to periplasm, no gene assigned.
- arsenate [periplasm] ⇌ arsenate [cytosol]. Arsenate transport via permease, periplasmatic, no gene assigned.
- L-aspartate [extracellular space] ⇌ L-aspartate [periplasm]. L-aspartate diffusion extracellular to periplasm, no gene assigned.
- L-aspartate [periplasm] + ATP [cytosol] + H2O [cytosol] → ADP [cytosol] + L-aspartate [cytosol] + H+ [cytosol] + phosphate [cytosol]. L-aspartate transport via ABC system, periplasmatic (EC 3.6.3.21), no gene assigned.
- L-aspartate [periplasm] + 2 H+ [periplasm] → L-aspartate [cytosol] + 2 H+ [cytosol]. Aspartate transport via proton symport (2 H) irreversible, periplasmatic, no gene assigned.
- L-aspartate [periplasm] + 3 H+ [periplasm] → L-aspartate [cytosol] + 3 H+ [cytosol]. L-asparate transport via proton symport (3 H), periplasmatic, no gene assigned.
- atorvastatin-acid [cytosol] → atorvastatin-acid [periplasm]. beta-glucuronidase reaction product export atorvastatin-acid, periplasmatic, no gene assigned.
- atorvastatin-acid [extracellular space] ⇌ atorvastatin-acid [periplasm]. atorvastatin-acid diffusion extracellular to periplasm, no gene assigned.
- atorvastatin-acyl-glucuronide / G2 [extracellular space] ⇌ atorvastatin-acyl-glucuronide / G2 [periplasm]. atorvastatin-acyl-glucuronide / G2 diffusion extracellular to periplasm, no gene assigned.
- atorvastatin-acyl-glucuronide / G2 [periplasm] + H+ [periplasm] → atorvastatin-acyl-glucuronide / G2 [cytosol] + H+ [cytosol]. Glucuronate transport in via proton symport atorvastatin-acyl-glucuronide / G2, periplasmatic, no gene assigned.
- atorvastatin-ether-glucuronide -G1 [extracellular space] ⇌ atorvastatin-ether-glucuronide -G1 [periplasm]. atorvastatin-ether-glucuronide -G1 diffusion extracellular to periplasm, no gene assigned.
- atorvastatin-ether-glucuronide -G1 [periplasm] + H+ [periplasm] → atorvastatin-ether-glucuronide -G1 [cytosol] + H+ [cytosol]. Glucuronate transport in via proton symport atorvastatin-ether-glucuronide -G1, periplasmatic, no gene assigned.
- atorvastatin-lactone-ether-glucuronide / G3 [extracellular space] ⇌ atorvastatin-lactone-ether-glucuronide / G3 [periplasm]. atorvastatin-lactone-ether-glucuronide / G3 diffusion extracellular to periplasm, no gene assigned.
- atorvastatin-lactone-ether-glucuronide / G3 [periplasm] + H+ [periplasm] → atorvastatin-lactone-ether-glucuronide / G3 [cytosol] + H+ [cytosol]. Glucuronate transport in via proton symport atorvastatin-lactone-ether-glucuronide / G3, periplasmatic, no gene assigned.
- atorvastatin-lactone [cytosol] → atorvastatin-lactone [periplasm]. beta-glucuronidase reaction product export atorvastatin-lactone, periplasmatic, no gene assigned.
- atorvastatin-lactone [extracellular space] ⇌ atorvastatin-lactone [periplasm]. atorvastatin-lactone diffusion extracellular to periplasm, no gene assigned.
- Bis-(P-Hydroxy-Phenyl)-Pyridyl-2-Methane Glucuronide [extracellular space] ⇌ Bis-(P-Hydroxy-Phenyl)-Pyridyl-2-Methane Glucuronide [periplasm]. Bis-(P-Hydroxy-Phenyl)-Pyridyl-2-Methane Glucuronide diffusion extracellular to periplasm, no gene assigned.
- Bis-(P-Hydroxy-Phenyl)-Pyridyl-2-Methane Glucuronide [periplasm] + H+ [periplasm] → Bis-(P-Hydroxy-Phenyl)-Pyridyl-2-Methane Glucuronide [cytosol] + H+ [cytosol]. Glucuronate transport in via proton symport Bis-(P-Hydroxy-Phenyl)-Pyridyl-2-Methane Glucuronide, periplasmatic, no gene assigned.
- (Bis-(P-Hydroxyphenyl)-Pyridyl-2-Methane [cytosol] → (Bis-(P-Hydroxyphenyl)-Pyridyl-2-Methane [periplasm]. beta-glucuronidase reaction product export (Bis-(P-Hydroxyphenyl)-Pyridyl-2-Methane, periplasmatic, no gene assigned.
- (Bis-(P-Hydroxyphenyl)-Pyridyl-2-Methane [extracellular space] ⇌ (Bis-(P-Hydroxyphenyl)-Pyridyl-2-Methane [periplasm]. (Bis-(P-Hydroxyphenyl)-Pyridyl-2-Methane diffusion extracellular to periplasm, no gene assigned.
- BILR 355 [cytosol] → BILR 355 [periplasm]. beta-glucuronidase reaction product export BILR 355, periplasmatic, no gene assigned.
- BILR 355 [extracellular space] ⇌ BILR 355 [periplasm]. BILR 355 diffusion extracellular to periplasm, no gene assigned.
- BILR M10 [extracellular space] ⇌ BILR M10 [periplasm]. BILR M10 diffusion extracellular to periplasm, no gene assigned.
- BILR M10 [periplasm] + H+ [periplasm] → BILR M10 [cytosol] + H+ [cytosol]. Glucuronate transport in via proton symport BILR M10, periplasmatic, no gene assigned.
- BILR M12 [extracellular space] ⇌ BILR M12 [periplasm]. BILR M12 diffusion extracellular to periplasm, no gene assigned.
- BILR M12 [periplasm] + H+ [periplasm] → BILR M12 [cytosol] + H+ [cytosol]. Glucuronate transport in via proton symport BILR M12, periplasmatic, no gene assigned.
- BILR M14 [cytosol] → BILR M14 [periplasm]. beta-glucuronidase reaction product export BILR M14, periplasmatic, no gene assigned.
- BILR M14 [extracellular space] ⇌ BILR M14 [periplasm]. BILR M14 diffusion extracellular to periplasm, no gene assigned.
- BILR M15 [extracellular space] ⇌ BILR M15 [periplasm]. BILR M15 diffusion extracellular to periplasm, no gene assigned.
- BILR M15 [periplasm] + H+ [periplasm] → BILR M15 [cytosol] + H+ [cytosol]. Glucuronate transport in via proton symport BILR M15, periplasmatic, no gene assigned.
- BILR M16 [extracellular space] ⇌ BILR M16 [periplasm]. BILR M16 diffusion extracellular to periplasm, no gene assigned.
- BILR M16 [periplasm] + H+ [periplasm] → BILR M16 [cytosol] + H+ [cytosol]. Glucuronate transport in via proton symport BILR M16, periplasmatic, no gene assigned.
- BILR M7 [cytosol] → BILR M7 [periplasm]. beta-glucuronidase reaction product export BILR M7, periplasmatic, no gene assigned.
- BILR M7 [extracellular space] ⇌ BILR M7 [periplasm]. BILR M7 diffusion extracellular to periplasm, no gene assigned.
- Bosentan Glucuronide [extracellular space] ⇌ Bosentan Glucuronide [periplasm]. Bosentan Glucuronide diffusion extracellular to periplasm, no gene assigned.
- Bosentan Glucuronide [periplasm] + H+ [periplasm] → Bosentan Glucuronide [cytosol] + H+ [cytosol]. Glucuronate transport in via proton symport Bosentan Glucuronide, periplasmatic, no gene assigned.
- Bosentan [cytosol] → Bosentan [periplasm]. beta-glucuronidase reaction product export Bosentan, periplasmatic, no gene assigned.
- Bosentan [extracellular space] ⇌ Bosentan [periplasm]. Bosentan diffusion extracellular to periplasm, no gene assigned.
- Biotin [extracellular space] ⇌ Biotin [periplasm]. Biotin diffusion extracellular to periplasm, no gene assigned.
- Biotin [periplasm] ⇌ Biotin [cytosol]. Biotin uptake via permease (reversible), periplasmatic, no gene assigned.
- butanesulfonate [extracellular space] ⇌ butanesulfonate [periplasm]. butanesulfonate diffusion extracellular to periplasm, no gene assigned.
- ATP [cytosol] + butanesulfonate [periplasm] + H2O [cytosol] → ADP [cytosol] + butanesulfonate [cytosol] + H+ [cytosol] + phosphate [cytosol]. butanesulfonate transport via ABC system, periplasmatic, no gene assigned.
- Benzamide [periplasm] + H+ [periplasm] ⇌ Benzamide [cytosol] + H+ [cytosol]. Benzamide transport via proton symport, periplasm, no gene assigned.
- Benzoic Acid Glucuronide [extracellular space] ⇌ Benzoic Acid Glucuronide [periplasm]. Benzoic Acid Glucuronide diffusion extracellular to periplasm, no gene assigned.
- Benzoic Acid Glucuronide [periplasm] + H+ [periplasm] → Benzoic Acid Glucuronide [cytosol] + H+ [cytosol]. Glucuronate transport in via proton symport Benzoic Acid Glucuronide, periplasmatic, no gene assigned.
- benzoate [cytosol] → benzoate [periplasm]. beta-glucuronidase reaction product export Benzoate, periplasmatic, no gene assigned.
- benzoate [extracellular space] ⇌ benzoate [periplasm]. benzoate diffusion extracellular to periplasm, no gene assigned.
- chenodeoxycholate [extracellular space] ⇌ chenodeoxycholate [periplasm]. chenodeoxycholate diffusion extracellular to periplasm, no gene assigned.
- chenodeoxycholate [periplasm] + H+ [periplasm] ⇌ chenodeoxycholate [cytosol] + H+ [cytosol]. Bile acid transport, chenodeoxycholate, periplasmatic, no gene assigned.
- calcium(2+) [extracellular space] ⇌ calcium(2+) [periplasm]. calcium(2+) diffusion extracellular to periplasm (EC 3.6.3.8), no gene assigned.
- calcium(2+) [periplasm] + H+ [cytosol] → calcium(2+) [cytosol] + H+ [periplasm]. Calcium transport via proton antiport, irreversible, periplasmatic, no gene assigned.
- S-carboxy ibuprofen glucuronide [extracellular space] ⇌ S-carboxy ibuprofen glucuronide [periplasm]. S-carboxy ibuprofen glucuronide diffusion extracellular to periplasm, no gene assigned.
- S-carboxy ibuprofen glucuronide [periplasm] + H+ [periplasm] → S-carboxy ibuprofen glucuronide [cytosol] + H+ [cytosol]. Glucuronate transport in via proton symport (in),S-carboxy ibuprofen glucuronide, periplasmatic, no gene assigned.
- S-carboxy ibuprofen [cytosol] → S-carboxy ibuprofen [periplasm]. beta-glucuronidase reaction product export,S-carboxy ibuprofen, periplasmatic, no gene assigned.
- S-carboxy ibuprofen [extracellular space] ⇌ S-carboxy ibuprofen [periplasm]. S-carboxy ibuprofen diffusion extracellular to periplasm, no gene assigned.
- Cob(I)alamin [extracellular space] ⇌ Cob(I)alamin [periplasm]. Cob(I)alamin diffusion extracellular to periplasm, no gene assigned.
- ATP [cytosol] + Cob(I)alamin [periplasm] + H2O [cytosol] → ADP [cytosol] + Cob(I)alamin [cytosol] + H+ [cytosol] + phosphate [cytosol]. Cob(1)alamin transport via ABC system, periplasmatic (EC 3.6.3.33), no gene assigned.
- Cob(I)alamin [cytosol] → Cob(I)alamin [periplasm]. Cobalamin secretion, periplasmatic, no gene assigned.
- Cob(II)alamin [extracellular space] ⇌ Cob(II)alamin [periplasm]. Cob(II)alamin diffusion extracellular to periplasm, no gene assigned.
- ATP [cytosol] + Cob(II)alamin [periplasm] + H2O [cytosol] → ADP [cytosol] + Cob(II)alamin [cytosol] + H+ [cytosol] + phosphate [cytosol]. Cob(II)alamin transport via ABC system, periplasmatic, no gene assigned.
- Carbamazepine Glucuronide [extracellular space] ⇌ Carbamazepine Glucuronide [periplasm]. Carbamazepine Glucuronide diffusion extracellular to periplasm, no gene assigned.
- Carbamazepine Glucuronide [periplasm] + H+ [periplasm] → Carbamazepine Glucuronide [cytosol] + H+ [cytosol]. Glucuronate transport in via proton symport Carbamazepine Glucuronide, periplasmatic, no gene assigned.
- Carbamazepine [cytosol] → Carbamazepine [periplasm]. beta-glucuronidase reaction product export Carbamazepine, periplasmatic, no gene assigned.
- Carbamazepine [extracellular space] ⇌ Carbamazepine [periplasm]. Carbamazepine diffusion extracellular to periplasm, no gene assigned.
- ATP [cytosol] + Cadmium [cytosol] + H2O [cytosol] → ADP [cytosol] + Cadmium [periplasm] + H+ [cytosol] + phosphate [cytosol]. cadmium transport out via ABC system, periplasmatic, no gene assigned.
- Cadmium [extracellular space] ⇌ Cadmium [periplasm]. Cadmium diffusion extracellular to periplasm, no gene assigned.
- CD6168 Glucuronide [extracellular space] ⇌ CD6168 Glucuronide [periplasm]. CD6168 Glucuronide diffusion extracellular to periplasm, no gene assigned.
- CD6168 Glucuronide [periplasm] + H+ [periplasm] → CD6168 Glucuronide [cytosol] + H+ [cytosol]. Glucuronate transport in via proton symport CD6168 Glucuronide, periplasmatic, no gene assigned.
- CD6168 [cytosol] → CD6168 [periplasm]. beta-glucuronidase reaction product export CD6168, periplasmatic, no gene assigned.
- CD6168 [extracellular space] ⇌ CD6168 [periplasm]. CD6168 diffusion extracellular to periplasm, no gene assigned.
- cellobiose [extracellular space] ⇌ cellobiose [periplasm]. cellobiose diffusion extracellular to periplasm, no gene assigned.
- cellobiose [periplasm] + Phosphoenolpyruvate [cytosol] → 6-Phospho-beta-D-glucosyl-(1,4)-D-glucose [cytosol] + Pyruvate [cytosol]. cellobiose transport via PEPPyr PTS, periplasmatic, no gene assigned.
- L-cysteinylglycine [extracellular space] ⇌ L-cysteinylglycine [periplasm]. L-cysteinylglycine diffusion extracellular to periplasm, no gene assigned.
- ATP [cytosol] + L-cysteinylglycine [periplasm] + H2O [cytosol] → ADP [cytosol] + L-cysteinylglycine [cytosol] + H+ [cytosol] + phosphate [cytosol]. L-cysteinylglycine transport via ABC system, periplasmatic, no gene assigned.
- Chloramphenicol 3-Glucuronide [extracellular space] ⇌ Chloramphenicol 3-Glucuronide [periplasm]. Chloramphenicol 3-Glucuronide diffusion extracellular to periplasm, no gene assigned.
- Chloramphenicol 3-Glucuronide [periplasm] + H+ [periplasm] → Chloramphenicol 3-Glucuronide [cytosol] + H+ [cytosol]. Glucuronate transport in via proton symport Chloramphenicol 3-Glucuronide, periplasmatic, no gene assigned.
- Chloramphenicol [cytosol] → Chloramphenicol [periplasm]. beta-glucuronidase reaction product export Chloramphenicol, periplasmatic, no gene assigned.
- Chloramphenicol [extracellular space] ⇌ Chloramphenicol [periplasm]. Chloramphenicol diffusion extracellular to periplasm, no gene assigned.
- Cholate [extracellular space] ⇌ Cholate [periplasm]. Cholate diffusion extracellular to periplasm, no gene assigned.
- Cholate [periplasm] + H+ [periplasm] ⇌ Cholate [cytosol] + H+ [cytosol]. Bile acid transport, cholate, periplasmatic, no gene assigned.
- Choline [extracellular space] ⇌ Choline [periplasm]. Choline diffusion extracellular to periplasm, no gene assigned.
- Choline [periplasm] + H+ [periplasm] ⇌ Choline [cytosol] + H+ [cytosol]. choline transport via proton symport, reversible, periplasmatic, no gene assigned.
- Citrate [extracellular space] ⇌ Citrate [periplasm]. Citrate diffusion extracellular to periplasm, no gene assigned.
- Citrate [periplasm] + Succinate [cytosol] ⇌ Citrate [cytosol] + Succinate [periplasm]. Citrate transport via succinate antiport, periplasmatic, no gene assigned.
- 2 H+ [periplasm] + Succinate [periplasm] → 2 H+ [cytosol] + Succinate [cytosol]. succinate transport via proton symport (2 H), periplasmatic, no gene assigned.
- Succinate [cytosol] ⇌ Succinate [periplasm]. Succinate transport via diffusion, periplasmatic, no gene assigned.
- 3 H+ [periplasm] + Succinate [periplasm] → 3 H+ [cytosol] + Succinate [cytosol]. Succintate transport via proton symport (3 H), periplasmatic, no gene assigned.
- Succinate [extracellular space] ⇌ Succinate [periplasm]. Succinate diffusion extracellular to periplasm, no gene assigned.
- ATP [cytosol] + 2 Citrate [periplasm] + Fe3+ [periplasm] + H2O [cytosol] → ADP [cytosol] + 2 Citrate [cytosol] + Fe3+ [cytosol] + H+ [cytosol] + phosphate [cytosol]. iron (III) dicitrate transport via ABC system, periplasmatic, no gene assigned.
- Carboxycelecoxib Glucuronide [extracellular space] ⇌ Carboxycelecoxib Glucuronide [periplasm]. Carboxycelecoxib Glucuronide diffusion extracellular to periplasm, no gene assigned.
- Carboxycelecoxib Glucuronide [periplasm] + H+ [periplasm] → Carboxycelecoxib Glucuronide [cytosol] + H+ [cytosol]. Glucuronate transport in via proton symport Carboxycelecoxib Glucuronide, periplasmatic, no gene assigned.
- Carboxycelecoxib [cytosol] → Carboxycelecoxib [periplasm]. beta-glucuronidase reaction product export Carboxycelecoxib, periplasmatic, no gene assigned.
- Carboxycelecoxib [extracellular space] ⇌ Carboxycelecoxib [periplasm]. Carboxycelecoxib diffusion extracellular to periplasm, no gene assigned.
- Celecoxib Glucuronide [extracellular space] ⇌ Celecoxib Glucuronide [periplasm]. Celecoxib Glucuronide diffusion extracellular to periplasm, no gene assigned.
- Celecoxib Glucuronide [periplasm] + H+ [periplasm] → Celecoxib Glucuronide [cytosol] + H+ [cytosol]. Glucuronate transport in via proton symport Celecoxib Glucuronide, periplasmatic, no gene assigned.
- Celecoxib [cytosol] → Celecoxib [periplasm]. beta-glucuronidase reaction product export Celecoxib, periplasmatic, no gene assigned.
- Celecoxib [extracellular space] ⇌ Celecoxib [periplasm]. Celecoxib diffusion extracellular to periplasm, no gene assigned.
- Clopidogrel Carboxylic Acid [cytosol] → Clopidogrel Carboxylic Acid [periplasm]. beta-glucuronidase reaction product export Clopidogrel Carboxylic Acid, periplasmatic, no gene assigned.
- Clopidogrel Carboxylic Acid [extracellular space] ⇌ Clopidogrel Carboxylic Acid [periplasm]. Clopidogrel Carboxylic Acid diffusion extracellular to periplasm, no gene assigned.
- Clopidogrel Acyl-Beta-D-Glucuronide [extracellular space] ⇌ Clopidogrel Acyl-Beta-D-Glucuronide [periplasm]. Clopidogrel Acyl-Beta-D-Glucuronide diffusion extracellular to periplasm, no gene assigned.
- Clopidogrel Acyl-Beta-D-Glucuronide [periplasm] + H+ [periplasm] → Clopidogrel Acyl-Beta-D-Glucuronide [cytosol] + H+ [cytosol]. Glucuronate transport in via proton symport Clopidogrel Acyl-Beta-D-Glucuronide, periplasmatic, no gene assigned.
- Chloride [extracellular space] ⇌ Chloride [periplasm]. Chloride diffusion extracellular to periplasm, no gene assigned.
- Chloride [periplasm] ⇌ Chloride [cytosol]. Major Facilitator(MFS) TCDB:2.A.1.14.6, periplasmatic, no gene assigned.
- CO2 [extracellular space] ⇌ CO2 [periplasm]. carbon dioxide diffusion extracellular to periplasm, no gene assigned.
- CO2 [periplasm] ⇌ CO2 [cytosol]. CO2 Transporter via Diffusion, periplasmatic, no gene assigned.
- Co2+ [extracellular space] ⇌ Co2+ [periplasm]. Co2+ diffusion extracellular to periplasm, no gene assigned.
- Co2+ [cytosol] ⇌ Co2+ [periplasm]. cobalt transport in/out via permease (no H+), periplasmatic, no gene assigned.
- L-Carnitine [extracellular space] ⇌ L-Carnitine [periplasm]. L-Carnitine diffusion extracellular to periplasm, no gene assigned.
- L-Carnitine [periplasm] + gamma-butyrobetaine [cytosol] ⇌ L-Carnitine [cytosol] + gamma-butyrobetaine [periplasm]. Carnitine/butyrobetaine antiporter, periplasmatic, no gene assigned.
- gamma-butyrobetaine [extracellular space] ⇌ gamma-butyrobetaine [periplasm]. gamma-butyrobetaine diffusion extracellular to periplasm, no gene assigned.
- cerivastatin-M1 [cytosol] → cerivastatin-M1 [periplasm]. beta-glucuronidase reaction product export cerivastatin-M1, periplasmatic, no gene assigned.
- cerivastatin-M1 [extracellular space] ⇌ cerivastatin-M1 [periplasm]. cerivastatin-M1 diffusion extracellular to periplasm, no gene assigned.
- cerivastatin-M23 [cytosol] → cerivastatin-M23 [periplasm]. beta-glucuronidase reaction product export cerivastatin-M23, periplasmatic, no gene assigned.
- cerivastatin-M23 [extracellular space] ⇌ cerivastatin-M23 [periplasm]. cerivastatin-M23 diffusion extracellular to periplasm, no gene assigned.
- cytosine [extracellular space] ⇌ cytosine [periplasm]. cytosine diffusion extracellular to periplasm, no gene assigned.
- cytosine [periplasm] + H+ [periplasm] → cytosine [cytosol] + H+ [cytosol]. cytosine transport in via proton symport, periplasmatic, no gene assigned.
- crotonobetaine [extracellular space] ⇌ crotonobetaine [periplasm]. crotonobetaine diffusion extracellular to periplasm, no gene assigned.